# Sulfur relay system - Melissococcus plutonius DAT561
KEGG pathway mpx04122
Organism: Melissococcus plutonius DAT561 (Prokaryotes > Bacteria > Bacilli > Melissococcus)
Genes are placed on KEGG's reference pathway by orthology. The organism may not use every step.
Class: Genetic Information Processing > Folding, sorting and degradation

Interactions and regulation (reference wiring, genes placed by orthology):
Key: -> activation, -| inhibition, => induced expression, =| repressed expression, --- binding, -+- dissociation, ..> indirect effect, -/- lost interaction, ... state change.
MPD5_0162 [iscS]/MPD5_1042 [iscS]/MPD5_1073 [iscS] -> MPD5_0163 [thiI]

Genes:
MPD5_0162: cysteine desulfurase [K04487; EC 2.8.1.7]
MPD5_1042: cysteine desulfurase [K04487; EC 2.8.1.7]
MPD5_1073: cysteine desulfurase [K04487; EC 2.8.1.7]
MPD5_1071: tRNA(5-methylaminomethyl-2-thiouridylate)-methyltransferase [K00566; EC 2.8.1.13]
MPD5_0163: thiamine biosynthesis protein ThiI [K03151; EC 2.8.1.4]
